# Biosynthesis of nucleotide sugars - Flavobacterium davisii
KEGG pathway fdv01250
Organism: Flavobacterium davisii (Prokaryotes > Bacteria > Bacteroidota > Flavobacterium)
Derived from the reference map by orthology, which does not show that the pathway is active here.
Only part of this genome's gene assignments is listed here.
Class: Pathway map

Reactions
* UDP-N-acetyl-alpha-D-glucosamine => UDP-N-acetyl-3-(1-carboxyvinyl)-D-glucosamine. Phosphoenolpyruvate + UDP-N-acetyl-alpha-D-glucosamine <=> UDP-N-acetyl-3-(1-carboxyvinyl)-D-glucosamine + Orthophosphate (R00660, EC 2.5.1.7). Catalysed by UDP-N-acetylglucosamine 1-carboxyvinyltransferase: murA (JJC05_12590).
* UDP-N-acetyl-3-(1-carboxyvinyl)-D-glucosamine => UDP-N-acetylmuramate. UDP-N-acetylmuramate + NAD+ <=> UDP-N-acetyl-3-(1-carboxyvinyl)-D-glucosamine + NADH + H+ (R03191, EC 1.3.1.98). Catalysed by UDP-N-acetylmuramate dehydrogenase: murB (JJC05_13240).
* UDP-N-acetyl-3-(1-carboxyvinyl)-D-glucosamine => UDP-N-acetylmuramate. UDP-N-acetylmuramate + NADP+ <=> UDP-N-acetyl-3-(1-carboxyvinyl)-D-glucosamine + NADPH + H+ (R03192, EC 1.3.1.98). Catalysed by UDP-N-acetylmuramate dehydrogenase: murB.
* D-Mannose 6-phosphate <=> D-Mannose 1-phosphate (R01818, EC 5.4.2.8). Catalysed by phosphomannomutase: glmM (JJC05_14255).
* 3-Deoxy-D-manno-octulosonate 8-phosphate => 3-Deoxy-D-manno-octulosonate. 3-Deoxy-D-manno-octulosonate 8-phosphate + H2O <=> 3-Deoxy-D-manno-octulosonate + Orthophosphate (R03350, EC 3.1.3.45). Catalysed by 3-deoxy-D-manno-octulosonate 8-phosphate phosphatase (KDO 8-P phosphatase): JJC05_03000.
* dTDP-4-oxo-6-deoxy-D-glucose <=> dTDP-4-dehydro-beta-L-rhamnose (R06514, EC 5.1.3.13). Catalysed by dTDP-4-dehydrorhamnose 3,5-epimerase: rfbC (JJC05_09235).
* dTDP-4-dehydro-beta-L-rhamnose => dTDP-L-rhamnose. dTDP-L-rhamnose + NADP+ <=> dTDP-4-dehydro-beta-L-rhamnose + NADPH + H+ (R02777, EC 1.1.1.133). Catalysed by dTDP-4-dehydrorhamnose reductase: rfbD (JJC05_09240).
* UDP-N-acetyl-alpha-D-glucosamine <=> UDP-N-acetyl-D-mannosamine (R00420, EC 5.1.3.14). Catalysed by UDP-N-acetylglucosamine 2-epimerase (non-hydrolysing): wecB (JJC05_03815).
